One subsystem of allOutput (diCenzo-GC/S_meliloti_pSymA_swapping), a genome-scale metabolic model of an organism or community that the file does not name: 16 reactions and 23 genes.
The model file names no subsystems; reactions are grouped by the subsystem or pathway that their identifiers have in BiGG, VMH, KEGG or MetaCyc, so a group may be only a fragment of its pathway.

1. ATP:L-ribulose 5-phosphotransferase, EC 2.7.1.16
   ATP + L-Ribulose ⇌ ADP + L-ribulose-5-phosphate  (cytosol)
   Genes: Annotated_BL225C.CDS.12257

2. D-arabinitol:NAD 4-oxidoreductase, EC 1.1.1.11
   NAD + D-Lyxitol ⇌ NADH + H+ + D-Lyxulose  (cytosol)
   Genes: Annotated_BL225C.CDS.9398

3. D-Xylose ketol-isomerase, EC 5.3.1.5
   Xylose ⇌ D-Lyxulose  (cytosol)
   Genes: Annotated_BL225C.CDS.9856

4. ATP:D-xylulose 5-phosphotransferase, EC 2.7.1.17
   ATP + D-Lyxulose ⇌ ADP + D-Xylulose5-phosphate  (cytosol)
   Genes: Annotated_BL225C.CDS.9857 or Annotated_BL225C.CDS.9521

5. Xylitol:NAD+ 2-oxidoreductase (D-xylulose-forming), EC 1.1.1.9
   NAD + Xylitol ⇌ NADH + H+ + D-Lyxulose  (cytosol)
   Genes: Annotated_BL225C.CDS.9485

6. 2,5-dioxopentanoate:NADP+ 5-oxidoreductase, EC 1.2.1.26, 1.2.1.3
   NADP + H2O + 2,5-Dioxopentanoate → NADPH + 2 H+ + 2-Oxoglutarate  (cytosol)
   Genes: Annotated_BL225C.CDS.13119 or Annotated_BL225C.CDS.12216

7. UTP:alpha-D-glucose-1-phosphate uridylyltransferase, EC 2.7.7.9
   UTP + Glucose-1-phosphate ⇌ PPi + UDP-glucose  (cytosol)
   Genes: Annotated_BL225C.CDS.9771 or Annotated_BL225C.CDS.12315

8. UDPglucose:NAD+ oxidoreductase, EC 1.1.1.22
   2 NAD + H2O + UDP-glucose ⇌ 2 NADH + 3 H+ + UDPglucuronate  (cytosol)
   Genes: Annotated_BL225C.CDS.12748 or Annotated_BL225C.CDS.12630 or Annotated_BL225C.CDS.7847

9. D-Glucuronate ketol-isomerase, EC 5.3.1.12
   Glucuronate ⇌ D-Fructuronate  (cytosol)
   Genes: Annotated_BL225C.CDS.12465

10. D-Mannonate:NAD+ 5-oxidoreductase, EC 1.1.1.57
   NAD + D-Mannonate ⇌ NADH + H+ + D-Fructuronate  (cytosol)
   Genes: Annotated_BL225C.CDS.13493

11. ATP:D-ribulose 5-phosphotransferase, EC 2.7.1.16, 2.7.1.47
   ATP + D-Ribulose ⇌ ADP + D-Ribulose5-phosphate  (cytosol)
   Genes: Annotated_BL225C.CDS.9395 or Annotated_BL225C.CDS.12257 or Annotated_BL225C.CDS.9186

12. D-Altronate hydro-lyase, EC 4.2.1.7
   D-Altronate → H2O + 2-keto-3-deoxygluconate  (cytosol)
   Genes: Annotated_BL225C.CDS.10259

13. ATP:L-rhamnulose 1-phosphotransferase, EC 2.7.1.5
   ATP + L-Lyxulose ⇌ ADP + L-Xylulose 1-phosphate  (cytosol)
   Genes: Annotated_BL225C.CDS.12909

14. D-Galacturonate ketol-isomerase, EC 5.3.1.12
   D-Galacturonate ⇌ D-Tagaturonate  (cytosol)
   Genes: Annotated_BL225C.CDS.12465

15. D-Xylonate hydro-lyase, EC 4.2.1.82
   D-Xylonate → H2O + 2-Dehydro-3-deoxy-D-xylonate  (cytosol)
   Genes: Annotated_BL225C.CDS.11065

16. D-mannonate hydro-lyase, EC 4.2.1.8
   D-Mannonate → H2O + 2-keto-3-deoxygluconate  (cytosol)
   Genes: Annotated_BL225C.CDS.12945 or (Annotated_BL225C.CDS.11420 or Annotated_BL225C.CDS.10806)

Genes: Annotated_BL225C.CDS.12748, Annotated_BL225C.CDS.12630, Annotated_BL225C.CDS.7847, Annotated_BL225C.CDS.12257, Annotated_BL225C.CDS.9398, Annotated_BL225C.CDS.13119, Annotated_BL225C.CDS.12216, Annotated_BL225C.CDS.9771, Annotated_BL225C.CDS.12315, Annotated_BL225C.CDS.9856, Annotated_BL225C.CDS.12465, Annotated_BL225C.CDS.9395, Annotated_BL225C.CDS.9186, Annotated_BL225C.CDS.10259, Annotated_BL225C.CDS.9857, Annotated_BL225C.CDS.9521, Annotated_BL225C.CDS.9485, Annotated_BL225C.CDS.12909, Annotated_BL225C.CDS.11065, Annotated_BL225C.CDS.13493, Annotated_BL225C.CDS.12945, Annotated_BL225C.CDS.11420, Annotated_BL225C.CDS.10806

Subsystem: Pentose and glucuronate interconversions